Fatty acid synthesis in Streptococcus agalactiae CCUG 19094
Subsystem of AGORA2 Streptococcus agalactiae CCUG 19094, a genome-scale metabolic model of Streptococcus agalactiae CCUG 19094, version 2.01. It holds 120 reactions and 9 genes.

1. 10-methyl-undecanoyl-ACPmalonyl-[acyl-carrier-protein] C-acyltransferase (decarboxylating), EC 2.3.1.41
   10-methyl-undecanoyl-ACP + H+ + Malonyl-[acyl-carrier protein] -> 12-methyl-3-oxo-tridecanoyl-ACP + acyl carrier protein + CO2  (cytosol)
   Genes: (SAG0051_RS114470 or SAG0051_RS119955) and SAG0051_RS114495
   MetaNetX MNXR47572

2. 12-methyl-3-oxo-tridecanoyl-ACPNADP+ oxidoreductase, EC 1.1.1.100
   12-methyl-3-oxo-tridecanoyl-ACP + H+ + NADPH <-> 12-methyl-3-hydroxy-tridecanoyl-ACP + NADP+  (cytosol)
   Genes: SAG0051_RS119990 or SAG0051_RS114475
   MetaNetX MNXR27700

3. 12-methyl-tridecanoyl-ACPmalonyl-[acyl-carrier-protein] C-acyltransferase (decarboxylating), EC 2.3.1.41
   12-methyl-tridecanoyl-ACP + H+ + Malonyl-[acyl-carrier protein] -> 14-methyl-3-oxo-pentadecanoyl-ACP + acyl carrier protein + CO2  (cytosol)
   Genes: (SAG0051_RS119955 or SAG0051_RS114470) and SAG0051_RS114495
   MetaNetX MNXR47573

4. 14-methyl-3-oxo-pentadecanoyl-ACPNADP+ oxidoreductase, EC 1.1.1.100
   14-methyl-3-oxo-pentadecanoyl-ACP + H+ + NADPH <-> 14-methyl-3-hydroxy-pentadecanoyl-ACP + NADP+  (cytosol)
   Genes: SAG0051_RS119990 or SAG0051_RS114475
   MetaNetX MNXR27704

5. 2-methylpropionyl-ACPmalonyl-[acyl-carrier-protein] C-acyltransferase (decarboxylating), EC 2.3.1.41
   2-methylpropionyl-ACP,isobutyryl-ACP + H+ + Malonyl-[acyl-carrier protein] -> 4-methyl-3-oxo-pentanoyl-ACP + acyl carrier protein + CO2  (cytosol)
   Genes: SAG0051_RS114495 and (SAG0051_RS114470 or SAG0051_RS119955)
   MetaNetX MNXR47568

6. 4-methyl-3-oxo-pentanoyl-ACPNADP+ oxidoreductase, EC 1.1.1.100
   4-methyl-3-oxo-pentanoyl-ACP + H+ + NADPH <-> 4-methyl-3-hydroxy-pentanoyl-ACP + NADP+  (cytosol)
   Genes: SAG0051_RS114475 or SAG0051_RS119990
   MetaNetX MNXR27684

7. 3-methylbutanoyl-ACPmalonyl-[acyl-carrier-protein] C-acyltransferase (decarboxylating), EC 2.3.1.41
   3-methylbutanoyl-ACP,isovaleryl-ACP + H+ + Malonyl-[acyl-carrier protein] -> 5-methyl-3-oxo-hexanoyl-ACP + acyl carrier protein + CO2  (cytosol)
   Genes: (SAG0051_RS119955 or SAG0051_RS114470) and SAG0051_RS114495
   MetaNetX MNXR47561

8. 5-methyl-3-oxo-hexanoyl-ACPNADP+ oxidoreductase, EC 1.1.1.100
   5-methyl-3-oxo-hexanoyl-ACP + H+ + NADPH <-> 5-methyl-3-hydroxy-hexanoyl-ACP + NADP+  (cytosol)
   Genes: SAG0051_RS119990 or SAG0051_RS114475
   MetaNetX MNXR27659

9. 5-methyl-3-hydroxy-hexanoyl-ACP hydro-lyase, EC 4.2.1.59
   5-methyl-3-hydroxy-hexanoyl-ACP -> 5-methyl-trans-hex-2-enoyl-ACP + H2O  (cytosol)
   MetaNetX MNXR27660

10. 5mthex2eACP[c][e]:nad[c]P+ oxidoreductase (A-specific), EC 1.3.1.10
   5-methyl-trans-hex-2-enoyl-ACP + H+ + NADPH -> 5-methyl-hexanoyl-ACP + NADP+  (cytosol)
   MetaNetX MNXR27661

11. 5-methyl-hexanoyl-ACPmalonyl-[acyl-carrier-protein] C-acyltransferase (decarboxylating), EC 2.3.1.41
   5-methyl-hexanoyl-ACP + H+ + Malonyl-[acyl-carrier protein] -> 7-methyl-3-oxo-octanoyl-ACP + acyl carrier protein + CO2  (cytosol)
   Genes: (SAG0051_RS114470 or SAG0051_RS119955) and SAG0051_RS114495
   MetaNetX MNXR47562

12. 7-methyl-3-oxo-octanoyl-ACPNADP+ oxidoreductase, EC 1.1.1.100
   7-methyl-3-oxo-octanoyl-ACP + H+ + NADPH <-> 7-methyl-3-hydroxy-octanoyl-ACP + NADP+  (cytosol)
   Genes: SAG0051_RS114475 or SAG0051_RS119990
   MetaNetX MNXR27663

13. 7-methyl-3-hydroxy-octanoyl-ACP hydro-lyase, EC 4.2.1.59
   7-methyl-3-hydroxy-octanoyl-ACP -> 7-methyl-trans-oct-2-enoyl-ACP + H2O  (cytosol)
   MetaNetX MNXR27664

14. 7mtoct2eACP[c][e]:nad[c]P+ oxidoreductase (A-specific), EC 1.3.1.10
   7-methyl-trans-oct-2-enoyl-ACP + H+ + NADPH -> 7-methyl-octanoyl-ACP + NADP+  (cytosol)
   MetaNetX MNXR27665

15. 7-methyl-octanoyl-ACPmalonyl-[acyl-carrier-protein] C-acyltransferase (decarboxylating), EC 2.3.1.41
   7-methyl-octanoyl-ACP + H+ + Malonyl-[acyl-carrier protein] -> 9-methyl-3-oxo-decanoyl-ACP + acyl carrier protein + CO2  (cytosol)
   Genes: (SAG0051_RS119955 or SAG0051_RS114470) and SAG0051_RS114495
   MetaNetX MNXR47563

16. 9-methyl-3-oxo-decanoyl-ACPNADP+ oxidoreductase, EC 1.1.1.100
   9-methyl-3-oxo-decanoyl-ACP + H+ + NADPH <-> 9-methyl-3-hydroxy-decanoyl-ACP + NADP+  (cytosol)
   Genes: SAG0051_RS114475 or SAG0051_RS119990
   MetaNetX MNXR27667

17. 9-methyl-3-hydroxy-decanoyl-ACP hydro-lyase, EC 4.2.1.59
   9-methyl-3-hydroxy-decanoyl-ACP -> 9-methyl-trans-dec-2-enoyl-ACP + H2O  (cytosol)
   MetaNetX MNXR27668

18. 9-methyl-trans-dec-2-enoyl-ACPNAD+ oxidoreductase (A-specific), EC 1.3.1.9
   9-methyl-trans-dec-2-enoyl-ACP + H+ + NADH -> 9-methyl-decanoyl-ACP + NAD+  (cytosol)
   MetaNetX MNXR27715

19. 9-methyl-decanoyl-ACPmalonyl-[acyl-carrier-protein] C-acyltransferase (decarboxylating), EC 2.3.1.41
   9-methyl-decanoyl-ACP + H+ + Malonyl-[acyl-carrier protein] -> 11-methyl-3-oxo-dodecanoyl-ACP + acyl carrier protein + CO2  (cytosol)
   Genes: SAG0051_RS114495 and (SAG0051_RS114470 or SAG0051_RS119955)
   MetaNetX MNXR47564

20. 11-methyl-3-oxo-dodecanoyl-ACPNADP+ oxidoreductase, EC 1.1.1.100
   11-methyl-3-oxo-dodecanoyl-ACP + H+ + NADPH <-> 11-methyl-3-hydroxy-dodecanoyl-ACP + NADP+  (cytosol)
   Genes: SAG0051_RS114475 or SAG0051_RS119990
   MetaNetX MNXR27671

21. 11-methyl-3-hydroxy-dodecanoyl-ACP hydro-lyase, EC 4.2.1.59
   11-methyl-3-hydroxy-dodecanoyl-ACP -> 11-methyl-trans-dodec-2-enoyl-ACP + H2O  (cytosol)
   MetaNetX MNXR27672

22. 11-methyl-trans-dodec-2-enoyl-ACPNAD+ oxidoreductase (A-specific), EC 1.3.1.9
   11-methyl-trans-dodec-2-enoyl-ACP + H+ + NADH -> 11-methyl-dodecanoyl-ACP + NAD+  (cytosol)
   MetaNetX MNXR27716

23. 11-methyl-dodecanoyl-ACPmalonyl-[acyl-carrier-protein] C-acyltransferase (decarboxylating), EC 2.3.1.41
   11-methyl-dodecanoyl-ACP + H+ + Malonyl-[acyl-carrier protein] -> 13-methyl-3-oxo-tetra-decanoyl-ACP + acyl carrier protein + CO2  (cytosol)
   Genes: SAG0051_RS114495 and (SAG0051_RS114470 or SAG0051_RS119955)
   MetaNetX MNXR47565

24. 13-methyl-3-oxo-tetra-decanoyl-ACPNADP+ oxidoreductase, EC 1.1.1.100
   13-methyl-3-oxo-tetra-decanoyl-ACP + H+ + NADPH <-> 13-methyl-3-hydroxy-tetra-decanoyl-ACP + NADP+  (cytosol)
   Genes: SAG0051_RS119990 or SAG0051_RS114475
   MetaNetX MNXR27675

25. 13-methyl-3-hydroxy-tetra-decanoyl-ACP hydro-lyase, EC 4.2.1.59
   13-methyl-3-hydroxy-tetra-decanoyl-ACP -> 13-methyl-trans-tetra-dec-2-enoyl-ACP + H2O  (cytosol)
   MetaNetX MNXR27676

26. 13-methyl-trans-tetra-dec-2-enoyl-ACPNAD+ oxidoreductase (A-specific), EC 1.3.1.9
   13-methyl-trans-tetra-dec-2-enoyl-ACP + H+ + NADH -> 13-methyl-tetra-decanoyl-ACP + NAD+  (cytosol)
   MetaNetX MNXR27717

27. 13-methyl-tetra-decanoyl-ACPmalonyl-[acyl-carrier-protein] C-acyltransferase (decarboxylating), EC 2.3.1.41
   13-methyl-tetra-decanoyl-ACP + H+ + Malonyl-[acyl-carrier protein] -> 15-methyl-3-oxo-hexa-decanoyl-ACP + acyl carrier protein + CO2  (cytosol)
   Genes: (SAG0051_RS119955 or SAG0051_RS114470) and SAG0051_RS114495
   MetaNetX MNXR47566

28. 15-methyl-3-oxo-hexa-decanoyl-ACPNADP+ oxidoreductase, EC 1.1.1.100
   15-methyl-3-oxo-hexa-decanoyl-ACP + H+ + NADPH <-> 15-methyl-3-hydroxy-hexa-decanoyl-ACP + NADP+  (cytosol)
   Genes: SAG0051_RS119990 or SAG0051_RS114475
   MetaNetX MNXR27679

29. 15-methyl-3-hydroxy-hexa-decanoyl-ACP hydro-lyase, EC 4.2.1.59
   15-methyl-3-hydroxy-hexa-decanoyl-ACP -> 15-methyl-trans-hexa-dec-2-enoyl-ACP + H2O  (cytosol)
   MetaNetX MNXR27680

30. 15mtpalm2eACP[c][e]:nad[c]P+ oxidoreductase (A-specific), EC 1.3.1.10
   15-methyl-trans-hexa-dec-2-enoyl-ACP + H+ + NADPH -> 15-methyl-hexa-decanoyl-ACP + NADP+  (cytosol)
   MetaNetX MNXR27681

31. 4-methyl-3-oxo-hexanoyl-ACPmalonyl-[acyl-carrier-protein] C-acyltransferase (decarboxylating), EC 2.3.1.41
   2-methylbutanoyl-ACP,2-methylbutyryl-ACP + H+ + Malonyl-[acyl-carrier protein] -> 4-methyl-3-oxo-hexanoyl-ACP + acyl carrier protein + CO2  (cytosol)
   Genes: (SAG0051_RS114470 or SAG0051_RS119955) and SAG0051_RS114495
   MetaNetX MNXR47554

32. 4-methyl-3-oxo-hexanoyl-ACPNADP+ oxidoreductase, EC 1.1.1.100
   4-methyl-3-oxo-hexanoyl-ACP + H+ + NADPH <-> 4-methyl-3-hydroxy-hexanoyl-ACP + NADP+  (cytosol)
   Genes: SAG0051_RS119990 or SAG0051_RS114475
   MetaNetX MNXR27634

33. 4-methyl-3-hydroxy-hexanoyl-ACP hydro-lyase, EC 4.2.1.59
   4-methyl-3-hydroxy-hexanoyl-ACP -> 4-methyl-trans-hex-2-enoyl-ACP + H2O  (cytosol)
   MetaNetX MNXR27635

34. 4mthex2eACP[c][e]:nad[c]P+ oxidoreductase (A-specific), EC 1.3.1.10
   4-methyl-trans-hex-2-enoyl-ACP + H+ + NADPH -> 4-methyl-hexanoyl-ACP + NADP+  (cytosol)
   MetaNetX MNXR27636

35. 4-methyl-hexanoyl-ACPmalonyl-[acyl-carrier-protein] C-acyltransferase (decarboxylating), EC 2.3.1.41
   4-methyl-hexanoyl-ACP + H+ + Malonyl-[acyl-carrier protein] -> 6-methyl-3-oxo-octanoyl-ACP + acyl carrier protein + CO2  (cytosol)
   Genes: (SAG0051_RS114470 or SAG0051_RS119955) and SAG0051_RS114495
   MetaNetX MNXR47555

36. 6-methyl-3-oxo-octanoyl-ACPNADP+ oxidoreductase, EC 1.1.1.100
   6-methyl-3-oxo-octanoyl-ACP + H+ + NADPH <-> 6-methyl-3-hydroxy-octanoyl-ACP + NADP+  (cytosol)
   Genes: SAG0051_RS119990 or SAG0051_RS114475
   MetaNetX MNXR27638

37. 6-methyl-3-hydroxy-octanoyl-ACP hydro-lyase, EC 4.2.1.59
   6-methyl-3-hydroxy-octanoyl-ACP -> 6-methyl-trans-oct-2-enoyl-ACP + H2O  (cytosol)
   MetaNetX MNXR27639

38. 6-methyl-trans-oct-2-enoyl-ACPNAD+ oxidoreductase (A-specific), EC 1.3.1.9
   6-methyl-trans-oct-2-enoyl-ACP + H+ + NADH -> 6-methyl-octanoyl-ACP + NAD+  (cytosol)
   MetaNetX MNXR27708

39. 6-methyl-octanoyl-ACPmalonyl-[acyl-carrier-protein] C-acyltransferase (decarboxylating), EC 2.3.1.41
   6-methyl-octanoyl-ACP + H+ + Malonyl-[acyl-carrier protein] -> 8-methyl-3-oxo-decanoyl-ACP + acyl carrier protein + CO2  (cytosol)
   Genes: (SAG0051_RS119955 or SAG0051_RS114470) and SAG0051_RS114495
   MetaNetX MNXR47556

40. 8-methyl-3-oxo-decanoyl-ACPNADP+ oxidoreductase, EC 1.1.1.100
   8-methyl-3-oxo-decanoyl-ACP + H+ + NADPH <-> 8-methyl-3-hydroxy-decanoyl-ACP + NADP+  (cytosol)
   Genes: SAG0051_RS114475 or SAG0051_RS119990
   MetaNetX MNXR27642

41. 8-methyl-3-hydroxy-decanoyl-ACP hydro-lyase, EC 4.2.1.59
   8-methyl-3-hydroxy-decanoyl-ACP -> 8-methyl-trans-dec-2-enoyl-ACP + H2O  (cytosol)
   MetaNetX MNXR27643

42. 8-methyl-trans-dec-2-enoyl-ACPNAD+ oxidoreductase (A-specific), EC 1.3.1.9
   8-methyl-trans-dec-2-enoyl-ACP + H+ + NADH -> 8-methyl-decanoyl-ACP + NAD+  (cytosol)
   MetaNetX MNXR27709

43. 8-methyl-decanoyl-ACPmalonyl-[acyl-carrier-protein] C-acyltransferase (decarboxylating), EC 2.3.1.41
   8-methyl-decanoyl-ACP + H+ + Malonyl-[acyl-carrier protein] -> 10-methyl-3-oxo-dodecanoyl-ACP + acyl carrier protein + CO2  (cytosol)
   Genes: SAG0051_RS114495 and (SAG0051_RS114470 or SAG0051_RS119955)
   MetaNetX MNXR47557

44. 10-methyl-3-oxo-dodecanoyl-ACPNADP+ oxidoreductase, EC 1.1.1.100
   10-methyl-3-oxo-dodecanoyl-ACP + H+ + NADPH <-> 10-methyl-3-hydroxy-dodecanoyl-ACP + NADP+  (cytosol)
   Genes: SAG0051_RS114475 or SAG0051_RS119990
   MetaNetX MNXR27646

45. 10-methyl-3-hydroxy-dodecanoyl-ACP hydro-lyase, EC 4.2.1.59
   10-methyl-3-hydroxy-dodecanoyl-ACP -> 10-methyl-trans-dodec-2-enoyl-ACP + H2O  (cytosol)
   MetaNetX MNXR27647

46. 10mtddec2eACP[c][e]:nad[c]P+ oxidoreductase (A-specific), EC 1.3.1.10
   10-methyl-trans-dodec-2-enoyl-ACP + H+ + NADPH -> 10-methyl-dodecanoyl-ACP + NADP+  (cytosol)
   MetaNetX MNXR27648

47. 10-methyl-dodecanoyl-ACPmalonyl-[acyl-carrier-protein] C-acyltransferase (decarboxylating), EC 2.3.1.41
   10-methyl-dodecanoyl-ACP + H+ + Malonyl-[acyl-carrier protein] -> 12-methyl-3-oxo-tetra-decanoyl-ACP + acyl carrier protein + CO2  (cytosol)
   Genes: (SAG0051_RS114470 or SAG0051_RS119955) and SAG0051_RS114495
   MetaNetX MNXR47558

48. 12-methyl-3-oxo-tetra-decanoyl-ACPNADP+ oxidoreductase, EC 1.1.1.100
   12-methyl-3-oxo-tetra-decanoyl-ACP + H+ + NADPH <-> 12-methyl-3-hydroxy-tetra-decanoyl-ACP + NADP+  (cytosol)
   Genes: SAG0051_RS119990 or SAG0051_RS114475
   MetaNetX MNXR27650

49. 12-methyl-3-hydroxy-tetra-decanoyl-ACP hydro-lyase, EC 4.2.1.59
   12-methyl-3-hydroxy-tetra-decanoyl-ACP -> 12-methyl-trans-tetra-dec-2-enoyl-ACP + H2O  (cytosol)
   MetaNetX MNXR27651

50. 12-methyl-trans-tetra-dec-2-enoyl-ACPNAD+ oxidoreductase (A-specific), EC 1.3.1.9
   12-methyl-trans-tetra-dec-2-enoyl-ACP + H+ + NADH -> 12-methyl-tetra-decanoyl-ACP + NAD+  (cytosol)
   MetaNetX MNXR27711

51. 12-methyl-tetra-decanoyl-ACPmalonyl-[acyl-carrier-protein] C-acyltransferase (decarboxylating), EC 2.3.1.41
   12-methyl-tetra-decanoyl-ACP + H+ + Malonyl-[acyl-carrier protein] -> 14-methyl-3-oxo-hexa-decanoyl-ACP + acyl carrier protein + CO2  (cytosol)
   Genes: (SAG0051_RS119955 or SAG0051_RS114470) and SAG0051_RS114495
   MetaNetX MNXR47559

52. 14-methyl-3-oxo-hexa-decanoyl-ACPNADP+ oxidoreductase, EC 1.1.1.100
   14-methyl-3-oxo-hexa-decanoyl-ACP + H+ + NADPH <-> 14-methyl-3-hydroxy-hexa-decanoyl-ACP + NADP+  (cytosol)
   Genes: SAG0051_RS114475 or SAG0051_RS119990
   MetaNetX MNXR27654

53. 14-methyl-3-hydroxy-hexa-decanoyl-ACP hydro-lyase, EC 4.2.1.59
   14-methyl-3-hydroxy-hexa-decanoyl-ACP -> 14-methyl-trans-hexa-dec-2-enoyl-ACP + H2O  (cytosol)
   MetaNetX MNXR27655

54. 14mtpalm2eACP[c][e]:nad[c]P+ oxidoreductase (A-specific), EC 1.3.1.10
   14-methyl-trans-hexa-dec-2-enoyl-ACP + H+ + NADPH -> 14-methyl-hexa-decanoyl-ACP + NADP+  (cytosol)
   MetaNetX MNXR27656

55. 4-methyl-pentanoyl-ACPmalonyl-[acyl-carrier-protein] C-acyltransferase (decarboxylating), EC 2.3.1.41
   4-methyl-pentanoyl-ACP + H+ + Malonyl-[acyl-carrier protein] -> 6-methyl-3-oxo-heptanoyl-ACP + acyl carrier protein + CO2  (cytosol)
   Genes: (SAG0051_RS114470 or SAG0051_RS119955) and SAG0051_RS114495
   MetaNetX MNXR47569

56. 6-methyl-3-oxo-heptanoyl-ACPNADP+ oxidoreductase, EC 1.1.1.100
   6-methyl-3-oxo-heptanoyl-ACP + H+ + NADPH <-> 6-methyl-3-hydroxy-heptanoyl-ACP + NADP+  (cytosol)
   Genes: SAG0051_RS119990 or SAG0051_RS114475
   MetaNetX MNXR27688

57. 6-methyl-heptanoyl-ACPmalonyl-[acyl-carrier-protein] C-acyltransferase (decarboxylating), EC 2.3.1.41
   6-methyl-heptanoyl-ACP + H+ + Malonyl-[acyl-carrier protein] -> 8-methyl-3-oxo-nonanoyl-ACP + acyl carrier protein + CO2  (cytosol)
   Genes: (SAG0051_RS114470 or SAG0051_RS119955) and SAG0051_RS114495
   MetaNetX MNXR47570

58. 8-methyl-3-oxo-nonanoyl-ACPNADP+ oxidoreductase, EC 1.1.1.100
   8-methyl-3-oxo-nonanoyl-ACP + H+ + NADPH <-> 8-methyl-3-hydroxy-nonanoyl-ACP + NADP+  (cytosol)
   Genes: SAG0051_RS114475 or SAG0051_RS119990
   MetaNetX MNXR27692

59. 8-methyl-nonanoyl-ACPmalonyl-[acyl-carrier-protein] C-acyltransferase (decarboxylating), EC 2.3.1.41
   8-methyl-nonanoyl-ACP + H+ + Malonyl-[acyl-carrier protein] -> 10-methyl-3-oxo-undecanoyl-ACP + acyl carrier protein + CO2  (cytosol)
   Genes: SAG0051_RS114495 and (SAG0051_RS114470 or SAG0051_RS119955)
   MetaNetX MNXR47571

60. 10-methyl-3-oxo-undecanoyl-ACPNADP+ oxidoreductase, EC 1.1.1.100
   10-methyl-3-oxo-undecanoyl-ACP + H+ + NADPH <-> 10-methyl-3-hydroxy-undecanoyl-ACP + NADP+  (cytosol)
   Genes: SAG0051_RS119990 or SAG0051_RS114475
   MetaNetX MNXR27696

61. 3-hydroxyacyl-CoA dehydratase (3-hydroxyisobutyryl-CoA), EC 4.2.1.17
   2-Methylprop-2-enoyl-CoA + H2O -> (S)-3-Hydroxyisobutyryl-CoA  (cytosol)
   Genes: WP_000667365.1
   MetaNetX MNXR32870

62. 2-Methylprop-2-enoyl-CoA (2-Methylbut-2-enoyl-CoA), EC 4.2.1.17
   2-methylcrotonoyl-CoA(4-) + H2O <-> (2S,3S)-3-hydroxy-2-methylbutanoyl-CoA(4-)  (cytosol)
   Genes: WP_000667365.1
   MetaNetX MNXR1873

63. 3-hydroxyacyl-CoA dehydrogenase (2-Methylacetoacetyl-CoA), EC 1.1.1.35
   (2S,3S)-3-hydroxy-2-methylbutanoyl-CoA(4-) + NAD+ <-> 2-methylacetoacetyl-CoA(4-) + H+ + NADH  (cytosol)
   Genes: (SAG0051_RS118000 and unknown gene) or SAG0051_RS118000
   MetaNetX MNXR2909

64. Fatty-Acid- Coenzyme A Ligase (Tetradecanoate), EC 6.2.1.3
   ATP + CoA + tetradecanoate (n-C14:0) -> AMP + Diphosphate + Tetradecanoyl-CoA (n-C14:0CoA)  (cytosol)
   Genes: QOR44_RS02590 [WP_000894050.1] or SAG0051_RS115735

65. C160 Fatty Acid Activation, EC 6.2.1.3
   ATP + CoA + Hexadecanoate (n-C16:0) -> AMP + Palmitoyl-CoA (n-C16:0CoA) + Diphosphate  (cytosol)
   Genes: QOR44_RS02590 [WP_000894050.1] or SAG0051_RS115735

66. Fatty-Acid- Coenzyme A Ligase (Hexadecenoate)
   ATP + CoA + Hexadecenoate (n-C16:1) <-> AMP + Hexadecenoyl-CoA (n-C16:1CoA) + Diphosphate  (cytosol)
   Genes: QOR44_RS02590 [WP_000894050.1] or SAG0051_RS115735
   MetaNetX MNXR99156

67. C180 Fatty Acid Activation, EC 6.2.1.3
   ATP + CoA + octadecanoate (n-C18:0) -> AMP + Diphosphate + Stearoyl-CoA (n-C18:0CoA)  (cytosol)
   Genes: QOR44_RS02590 [WP_000894050.1] or SAG0051_RS115735

68. C181 Fatty Acid Activation, EC 6.2.1.3
   ATP + CoA + octadecenoate (n-C18:1) -> AMP + Octadecenoyl-CoA (n-C18:1CoA) + Diphosphate  (cytosol)
   Genes: SAG0051_RS115735 or QOR44_RS02590 [WP_000894050.1]

69. fatty-acid--CoA ligase (ANTEISO15), EC 6.2.1.3
   ATP + CoA + Fatty acid (Anteiso-C15:0) <-> fa4coa,Anteiso-C15:0 CoA Anteisopentadecanoyl-CoA + AMP + Diphosphate  (cytosol)
   Genes: SAG0051_RS115735 or QOR44_RS02590 [WP_000894050.1]
   MetaNetX MNXR27602

70. fatty-acid--CoA ligase (ANTEISO17), EC 6.2.1.3
   ATP + CoA + Fatty acid (Anteiso-C17:0) <-> fa12coa,Anteiso-C17:0 CoA Anteisoheptadecanoyl-CoA + AMP + Diphosphate  (cytosol)
   Genes: SAG0051_RS115735 or QOR44_RS02590 [WP_000894050.1]
   MetaNetX MNXR27605

71. fatty-acid--CoA ligase (ISO14), EC 6.2.1.3
   ATP + CoA + Fatty acid (Iso-C14:0) <-> AMP + fa1coa,Iso-C14:0 CoA Isotetradecanoyl-CoA + Diphosphate  (cytosol)
   Genes: QOR44_RS02590 [WP_000894050.1] or SAG0051_RS115735
   MetaNetX MNXR27601

72. fatty-acid--CoA ligase (ISO15), EC 6.2.1.3
   ATP + CoA + Fatty acid (Iso-C15:0) <-> AMP + fa3coa,Iso-C15:0 CoA Isopentadecanoyl-CoA + Diphosphate  (cytosol)
   Genes: QOR44_RS02590 [WP_000894050.1] or SAG0051_RS115735
   MetaNetX MNXR27603

73. fatty-acid--CoA ligase (ISO16), EC 6.2.1.3
   ATP + CoA + Fatty acid (iso-C16:0) <-> AMP + fa6coa,Iso-C16:0 CoA Isohexadecanoyl-CoA + Diphosphate  (cytosol)
   Genes: QOR44_RS02590 [WP_000894050.1] or SAG0051_RS115735
   MetaNetX MNXR27604

74. fatty-acid--CoA ligase (ISO17), EC 6.2.1.3
   ATP + CoA + Fatty acid (Iso-C17:0) <-> AMP + fa11coa, Iso-C17:0 CoA Isoheptadecanoyl-CoA + Diphosphate  (cytosol)
   Genes: QOR44_RS02590 [WP_000894050.1] or SAG0051_RS115735
   MetaNetX MNXR27606

75. 3-hydroxyacyl-CoA dehydrogenase (acetoacetyl-CoA), EC 1.1.1.35
   Acetoacetyl-CoA + H+ + NADH <-> (S)-3-hydroxybutanoyl-CoA(4-) + NAD+  (cytosol)
   Genes: (unknown gene and SAG0051_RS118000) or SAG0051_RS118000
   MetaNetX MNXR2899

76. 3-hydroxyacyl-CoA dehydratase (3-hydroxybutanoyl-CoA), EC 4.2.1.17
   (S)-3-hydroxybutanoyl-CoA(4-) <-> crotonoyl-CoA(4-) + H2O  (cytosol)
   Genes: WP_000667365.1
   MetaNetX MNXR1863

77. 3-hydroxyacyl-CoA dehydrogenase (3-oxohexanoyl-CoA), EC 1.1.1.35
   3-Oxohexanoyl-CoA + H+ + NADH <-> (S)-3-Hydroxyhexanoyl-CoA + NAD+  (cytosol)
   Genes: (unknown gene and SAG0051_RS118000) or SAG0051_RS118000
   MetaNetX MNXR2901

78. 3-hydroxyacyl-CoA dehydrogenase (3-oxooctanoyl-CoA), EC 1.1.1.35
   3-Oxooctanoyl-CoA + H+ + NADH <-> (S)-3-Hydroxyoctanoyl-CoA + NAD+  (cytosol)
   Genes: (unknown gene and SAG0051_RS118000) or SAG0051_RS118000
   MetaNetX MNXR2902

79. 3-hydroxyacyl-CoA dehydratase (3-hydroxyoctanoyl-CoA), EC 4.2.1.17
   (S)-3-Hydroxyoctanoyl-CoA <-> H2O + trans-Oct-2-enoyl-CoA  (cytosol)
   Genes: WP_000667365.1
   MetaNetX MNXR1867

80. 3-hydroxyacyl-CoA dehydrogenase (3-oxodecanoyl-CoA), EC 1.1.1.35
   3-Oxodecanoyl-CoA + H+ + NADH <-> (S)-3-Hydroxydecanoyl-CoA + NAD+  (cytosol)
   Genes: (SAG0051_RS118000 and unknown gene) or SAG0051_RS118000
   MetaNetX MNXR2903

81. 3-hydroxyacyl-CoA dehydratase (3-hydroxydecanoyl-CoA), EC 4.2.1.17
   (S)-3-Hydroxydecanoyl-CoA <-> trans-Dec-2-enoyl-CoA + H2O  (cytosol)
   Genes: WP_000667365.1
   MetaNetX MNXR1868

82. 3-hydroxyacyl-CoA dehydrogenase (3-oxododecanoyl-CoA), EC 1.1.1.35
   3-Oxododecanoyl-CoA + H+ + NADH <-> (S)-3-Hydroxydodecanoyl-CoA + NAD+  (cytosol)
   Genes: (SAG0051_RS118000 and unknown gene) or SAG0051_RS118000
   MetaNetX MNXR2904

83. 3-hydroxyacyl-CoA dehydratase (3-hydroxydodecanoyl-CoA), EC 4.2.1.17
   (S)-3-Hydroxydodecanoyl-CoA <-> trans-Dodec-2-enoyl-CoA + H2O  (cytosol)
   Genes: WP_000667365.1
   MetaNetX MNXR1869

84. 3-hydroxyacyl-CoA dehydrogenase (3-oxotetradecanoyl-CoA), EC 1.1.1.35
   3-Oxotetradecanoyl-CoA + H+ + NADH <-> (S)-3-Hydroxytetradecanoyl-CoA + NAD+  (cytosol)
   Genes: (SAG0051_RS118000 and unknown gene) or SAG0051_RS118000
   MetaNetX MNXR2905

85. 3-hydroxyacyl-CoA dehydratase (3-hydroxytetradecanoyl-CoA), EC 4.2.1.17
   (S)-3-Hydroxytetradecanoyl-CoA <-> H2O + trans-Tetradec-2-enoyl-CoA  (cytosol)
   Genes: WP_000667365.1
   MetaNetX MNXR1870

86. 3-hydroxyacyl-CoA dehydrogenase (3-oxohexadecanoyl-CoA), EC 1.1.1.35
   3-oxopalmitoyl-CoA(4-) + H+ + NADH <-> (S)-3-Hydroxyhexadecanoyl-CoA + NAD+  (cytosol)
   Genes: (unknown gene and SAG0051_RS118000) or SAG0051_RS118000
   MetaNetX MNXR2906

87. 3-hydroxyacyl-CoA dehydratase (3-hydroxyhexadecanoyl-CoA), EC 4.2.1.17
   (S)-3-Hydroxyhexadecanoyl-CoA <-> H2O + trans-Hexadec-2-enoyl-CoA  (cytosol)
   Genes: WP_000667365.1
   MetaNetX MNXR1871

88. 3-hydroxyadipyl-CoA dehydrogenase (NADH), EC 1.1.1.35
   (3S)-3-Hydroxyadipyl-CoA + NAD+ -> H+ + NADH + 3-Oxoadipyl-CoA  (cytosol)
   Genes: (unknown gene and SAG0051_RS118000) or SAG0051_RS118000
   MetaNetX MNXR60328

89. beta-ketoacyl-ACP synthase, EC 2.3.1.41
   Acetyl-ACP + H+ + Malonyl-[acyl-carrier protein] -> acyl carrier protein + Acetoacetyl-ACP + CO2  (cytosol)
   Genes: SAG0051_RS114495 and (SAG0051_RS114470 or SAG0051_RS119955)
   MetaNetX MNXR83172

90. 3-oxoacyl-[acyl-carrier-protein] reductase (n-C4:0), EC 1.1.1.100
   Acetoacetyl-ACP + H+ + NADPH <-> (3R)-3-Hydroxyacyl-[acyl-carrier protein] + NADP+  (cytosol)
   Genes: SAG0051_RS119990 or SAG0051_RS114475
   MetaNetX MNXR74285

91. 3-hydroxyacyl-[acyl-carrier-protein] dehydratase (n-C4:0), EC 4.2.1.59
   (3R)-3-Hydroxyacyl-[acyl-carrier protein] -> But-2-enoyl-[acyl-carrier protein] + H2O  (cytosol)
   MetaNetX MNXR71008

92. enoyl-[acyl-carrier-protein] reductase (NADH) (n-C4:0), EC 1.3.1.9
   But-2-enoyl-[acyl-carrier protein] + H+ + NADH -> Butyryl-ACP (n-C4:0ACP) + NAD+  (cytosol)

93. 3-oxoacyl-[acyl-carrier-protein] synthase (n-C6:0), EC 2.3.1.41
   Butyryl-ACP (n-C4:0ACP) + H+ + Malonyl-[acyl-carrier protein] -> 3-Oxohexanoyl-[acyl-carrier protein] + acyl carrier protein + CO2  (cytosol)
   Genes: (SAG0051_RS114470 or SAG0051_RS119955) and SAG0051_RS114495
   MetaNetX MNXR81385

94. 3-oxoacyl-[acyl-carrier-protein] reductase (n-C6:0), EC 1.1.1.100
   3-Oxohexanoyl-[acyl-carrier protein] + H+ + NADPH <-> (R)-3-Hydroxyhexanoyl-[acyl-carrier protein] + NADP+  (cytosol)
   Genes: SAG0051_RS119990 or SAG0051_RS114475
   MetaNetX MNXR68190

95. 3-hydroxyacyl-[acyl-carrier-protein] dehydratase (n-C6:0), EC 4.2.1.59
   (R)-3-Hydroxyhexanoyl-[acyl-carrier protein] -> H2O + trans-Hex-2-enoyl-[acyl-carrier protein]  (cytosol)
   MetaNetX MNXR68177

96. enoyl-[acyl-carrier-protein] reductase (NADH) (n-C6:0), EC 1.3.1.9
   H+ + NADH + trans-Hex-2-enoyl-[acyl-carrier protein] -> Hexanoyl-ACP (n-C6:0ACP) + NAD+  (cytosol)
   MetaNetX MNXR68780

97. 3-oxoacyl-[acyl-carrier-protein] synthase (n-C8:0), EC 2.3.1.41
   H+ + Hexanoyl-ACP (n-C6:0ACP) + Malonyl-[acyl-carrier protein] -> 3-Oxooctanoyl-[acyl-carrier protein] + acyl carrier protein + CO2  (cytosol)
   Genes: (SAG0051_RS114470 or SAG0051_RS119955) and SAG0051_RS114495
   MetaNetX MNXR81386

98. 3-oxoacyl-[acyl-carrier-protein] reductase (n-C8:0), EC 1.1.1.100
   3-Oxooctanoyl-[acyl-carrier protein] + H+ + NADPH <-> (R)-3-Hydroxyoctanoyl-[acyl-carrier protein] + NADP+  (cytosol)
   Genes: SAG0051_RS114475 or SAG0051_RS119990
   MetaNetX MNXR68191

99. 3-hydroxyacyl-[acyl-carrier-protein] dehydratase (n-C8:0), EC 4.2.1.59
   (R)-3-Hydroxyoctanoyl-[acyl-carrier protein] -> H2O + trans-Oct-2-enoyl-[acyl-carrier protein]  (cytosol)
   MetaNetX MNXR68178

100. enoyl-[acyl-carrier-protein] reductase (NADH) (n-C8:0), EC 1.3.1.9
   H+ + NADH + trans-Oct-2-enoyl-[acyl-carrier protein] -> NAD+ + Octanoyl-ACP (n-C8:0ACP)  (cytosol)
   MetaNetX MNXR68782

101. 3-oxoacyl-[acyl-carrier-protein] synthase (n-C10:0), EC 2.3.1.41
   H+ + Malonyl-[acyl-carrier protein] + Octanoyl-ACP (n-C8:0ACP) -> 3-Oxodecanoyl-[acyl-carrier protein] + acyl carrier protein + CO2  (cytosol)
   Genes: (SAG0051_RS114470 or SAG0051_RS119955) and SAG0051_RS114495
   MetaNetX MNXR81380

102. 3-oxoacyl-[acyl-carrier-protein] reductase (n-C10:0), EC 1.1.1.100
   3-Oxodecanoyl-[acyl-carrier protein] + H+ + NADPH <-> (R)-3-Hydroxydecanoyl-[acyl-carrier protein] + NADP+  (cytosol)
   Genes: SAG0051_RS114475 or SAG0051_RS119990
   MetaNetX MNXR68183

103. 3-hydroxyacyl-[acyl-carrier-protein] dehydratase (n-C10:0), EC 4.2.1.59
   (R)-3-Hydroxydecanoyl-[acyl-carrier protein] -> H2O + trans-Dec-2-enoyl-[acyl-carrier protein]  (cytosol)
   MetaNetX MNXR68167

104. enoyl-[acyl-carrier-protein] reductase (NADH) (n-C10:0), EC 1.3.1.9
   H+ + NADH + trans-Dec-2-enoyl-[acyl-carrier protein] -> Decanoyl-ACP (n-C10:0ACP) + NAD+  (cytosol)
   MetaNetX MNXR68768

105. 3-oxoacyl-[acyl-carrier-protein] synthase (n-C12:0), EC 2.3.1.41
   Decanoyl-ACP (n-C10:0ACP) + H+ + Malonyl-[acyl-carrier protein] -> 3-Oxododecanoyl-[acyl-carrier protein] + acyl carrier protein + CO2  (cytosol)
   Genes: SAG0051_RS114495 and (SAG0051_RS119955 or SAG0051_RS114470)
   MetaNetX MNXR81381

106. 3-oxoacyl-[acyl-carrier-protein] reductase (n-C12:0), EC 1.1.1.100
   3-Oxododecanoyl-[acyl-carrier protein] + H+ + NADPH <-> (R)-3-Hydroxydodecanoyl-[acyl-carrier protein] + NADP+  (cytosol)
   Genes: SAG0051_RS114475 or SAG0051_RS119990
   MetaNetX MNXR68184

107. 3-hydroxyacyl-[acyl-carrier-protein] dehydratase (n-C12:0), EC 4.2.1.59
   (R)-3-Hydroxydodecanoyl-[acyl-carrier protein] -> H2O + trans-Dodec-2-enoyl-[acyl-carrier protein]  (cytosol)
   MetaNetX MNXR68168

108. enoyl-[acyl-carrier-protein] reductase (NADH) (n-C12:0), EC 1.3.1.9
   H+ + NADH + trans-Dodec-2-enoyl-[acyl-carrier protein] -> Dodecanoyl-ACP (n-C12:0ACP) + NAD+  (cytosol)
   MetaNetX MNXR68770

109. 3-oxoacyl-[acyl-carrier-protein] synthase (n-C14:0), EC 2.3.1.41
   Dodecanoyl-ACP (n-C12:0ACP) + H+ + Malonyl-[acyl-carrier protein] -> 3-Oxotetradecanoyl-[acyl-carrier protein] + acyl carrier protein + CO2  (cytosol)
   Genes: (SAG0051_RS119955 or SAG0051_RS114470) and SAG0051_RS114495
   MetaNetX MNXR81382

110. 3-oxoacyl-[acyl-carrier-protein] reductase (n-C14:0), EC 1.1.1.100
   3-Oxotetradecanoyl-[acyl-carrier protein] + H+ + NADPH <-> (R)-3-Hydroxytetradecanoyl-[acyl-carrier protein] + NADP+  (cytosol)
   Genes: SAG0051_RS119990 or SAG0051_RS114475
   MetaNetX MNXR68185

111. 3-hydroxyacyl-[acyl-carrier-protein] dehydratase (n-C14:0), EC 4.2.1.59
   (R)-3-Hydroxytetradecanoyl-[acyl-carrier protein] -> H2O + trans-Tetradec-2-enoyl-[acyl-carrier protein]  (cytosol)
   MetaNetX MNXR68170

112. enoyl-[acyl-carrier-protein] reductase (NADH) (n-C14:0), EC 1.3.1.9
   H+ + NADH + trans-Tetradec-2-enoyl-[acyl-carrier protein] -> Myristoyl-ACP (n-C14:0ACP) + NAD+  (cytosol)
   MetaNetX MNXR68773

113. 3-oxoacyl-[acyl-carrier-protein] synthase (n-C16:0), EC 2.3.1.41
   H+ + Malonyl-[acyl-carrier protein] + Myristoyl-ACP (n-C14:0ACP) -> 3-Oxohexadecanoyl-[acyl-carrier protein] + acyl carrier protein + CO2  (cytosol)
   Genes: (SAG0051_RS114470 or SAG0051_RS119955) and SAG0051_RS114495
   MetaNetX MNXR81383

114. 3-oxoacyl-[acyl-carrier-protein] reductase (n-C16:0), EC 1.1.1.100
   3-Oxohexadecanoyl-[acyl-carrier protein] + H+ + NADPH <-> R-3-hydroxypalmitoyl-[acyl-carrier protein] + NADP+  (cytosol)
   Genes: SAG0051_RS119990 or SAG0051_RS114475
   MetaNetX MNXR68186

115. 3-hydroxyacyl-[acyl-carrier-protein] dehydratase (n-C16:0), EC 4.2.1.59
   R-3-hydroxypalmitoyl-[acyl-carrier protein] -> H2O + trans-Hexadec-2-enoyl-[acyl-carrier protein]  (cytosol)
   MetaNetX MNXR68172

116. enoyl-[acyl-carrier-protein] reductase (NADH) (n-C16:0), EC 1.3.1.9
   H+ + NADH + trans-Hexadec-2-enoyl-[acyl-carrier protein] -> NAD+ + Palmitoyl-ACP (n-C16:0ACP)  (cytosol)
   MetaNetX MNXR74372

117. 3-oxoacyl-[acyl-carrier-protein] synthase (n-C18:0), EC 2.3.1.41
   H+ + Malonyl-[acyl-carrier protein] + Palmitoyl-ACP (n-C16:0ACP) -> 3-Oxooctadecanoyl-[acyl-carrier protein] + acyl carrier protein + CO2  (cytosol)
   Genes: SAG0051_RS114495 and (SAG0051_RS114470 or SAG0051_RS119955)
   MetaNetX MNXR79893

118. 3-oxoacyl-[acyl-carrier-protein] reductase (n-C18:0), EC 1.1.1.100
   3-Oxooctadecanoyl-[acyl-carrier protein] + H+ + NADPH <-> (R)-3-Hydroxyoctadecanoyl-[acyl-carrier protein] + NADP+  (cytosol)
   Genes: SAG0051_RS119990 or SAG0051_RS114475
   MetaNetX MNXR27735

119. 3-hydroxyacyl-[acyl-carrier-protein] dehydratase (n-C18:0), EC 4.2.1.59
   (R)-3-Hydroxyoctadecanoyl-[acyl-carrier protein] -> H2O + trans-octadec-2-enoyl-[acyl-carrier protein]  (cytosol)
   MetaNetX MNXR27736

120. enoyl-[acyl-carrier-protein] reductase (NADH) (n-C18:0), EC 1.3.1.9
   H+ + NADH + trans-octadec-2-enoyl-[acyl-carrier protein] -> NAD+ + Octadecanoyl-ACP (n-C18:0ACP)  (cytosol)
   MetaNetX MNXR27738